Central Metabolism in an organism or community that the file does not name
Subsystem of SRR9206270.asm1 (Gibbons-Lab/2021_microbiome_course_data), a genome-scale metabolic model of an organism or community that the file does not name. It holds 7 reactions and 8 genes.
The model file names no subsystems; reactions are grouped by the subsystem or pathway that their identifiers have in BiGG, VMH, KEGG or MetaCyc, so a group may be only a fragment of its pathway.

reaction | equation | compartment | EC | gene rule | PMID
1,3-propanediol dehydrogenase | 3-Hydroxypropanal + H+ + NADH ⇌ 1,3-Propanediol + NAD+ | cytosol | 1.1.1.202 | k141_14_89 | -
Isobutyryl-CoA mutase | Butanoyl-CoA ⇌ Isobutyryl-CoA | cytosol | 5.4.99.13 | k141_68_255 | -
Inositol 2-dehydrogenase | Myo-Inositol + NAD+ → 2-Inosose + H+ + NADH | cytosol | 1.1.1.18 | k141_104_120 | -
3-oxoacid CoA-transferase (Succinyl-CoA: acetoacetate) | Acetoacetate + Succinyl-CoA ⇌ Acetoacetyl-CoA + Succinate | cytosol | 2.8.3.5 | k141_71_11 | -
Fumarate reductase / succinate dehydrogenase (irreversible) (periplasmic, membrane potential dissipating) | 2 H+ [periplasm] + Menaquinone 8 [cytosol] + Succinate [cytosol] → Fumarate [cytosol] + 2 H+ [cytosol] + Menaquinol 8 [cytosol] | several | - | k141_26_94 and k141_26_95 and k141_26_96 | -
Pyruvate,phosphate dikinase. | ATP + Phosphate + Pyruvate → AMP + H+ + Phosphoenolpyruvate + Diphosphate | cytosol | 2.7.9.1 | k141_95_42 | -
Vinylacetyl-CoA Delta-isomerase | Vinylacetyl-CoA ⇌ Crotonoyl-CoA | cytosol | 5.3.3.3 | - | -

Genes: k141_14_89, k141_26_94, k141_26_95, k141_26_96, k141_68_255, k141_104_120, k141_71_11, k141_95_42